Organism: Homo sapiens
Category: Metabolic

Summary:
A triglyceride (TG, triacylglycerol, TAG, or triacylglyceride) is an ester derived from glycerol and three fatty acids. Triglycerides are the main constituents of body fat in humans and other animals, as well as vegetable fat. They are also present in the blood to enable the bidirectional transference of adipose fat and blood glucose from the liver, and are a major component of human skin oils. (Wikipedia) De novo biosynthesis of triglycerides is also known as the phosphatidic acid pathway, and it is mainly associated with the liver and adipose tissue. All membrane-localized enzymes are coloured dark green in the image. First, dihydroxyacetone phosphate (or glycerone phosphate) from glycolysis is used by the cytosolic enzyme glycerol-3-phosphate dehydrogenase [NAD(+)] to synthesize sn-glycerol 3-phosphate. Second, the mitochondrial outer membrane enzyme glycerol-3-phosphate acyltransferase esterifies an acyl-group to the sn-1 position of sn-glycerol 3-phosphate to form 1-acyl-sn-glycerol 3-phosphate (lysophosphatidic acid or LPA). The next three steps are localized to the endoplasmic reticulum membrane. The enzyme 1-acyl-sn-glycerol-3-phosphate acyltransferase converts LPA into phosphatidic acid (1,2-diacyl-sn-glycerol 3-phosphate) by esterifying an acyl-group to the sn-2 position of the glycerol backbone. Next, magnesium-dependent phosphatidate phosphatase catalyzes the conversion of phosphatidic acid into diacylglycerol. Last, the enzyme diacylglycerol O-acyltransferase synthesizes triacylglycerol from diacylglycerol and a fatty acyl-CoA.

Reactions and transport:
1. NADH + Dihydroxyacetone phosphate + Hydrogen Ion => NAD + Glycerol 3-phosphate; enzyme: Glycerol-3-phosphate dehydrogenase [NAD(+)], cytoplasmic (GPD1)
2. Eicosanoyl-CoA + Glycerol 3-phosphate => Coenzyme A + LPA(20:0/0:0); enzyme: Glycerol-3-phosphate acyltransferase 1, mitochondrial (GPAM)
3. LPA(20:0/0:0) + Pentadecanoyl-CoA => Coenzyme A + PA(20:0/15:0); enzyme: 1-acyl-sn-glycerol-3-phosphate acyltransferase alpha (AGPAT1)
4. Water + PA(20:0/15:0) => DG(20:0/15:0/0:0) + Phosphate; enzyme: Phosphatidate phosphatase LPIN1 (LPIN1)
5. DG(20:0/15:0/0:0) + Eicosadienoyl-CoA => TG(20:0/15:0/20:2(11Z,14Z)) + Coenzyme A; enzyme: Diacylglycerol O-acyltransferase 1 (DGAT1)

Linked pathways:
Glycolysis via Dihydroxyacetone phosphate

Proteins:
Glycerol-3-phosphate acyltransferase 1, mitochondrial (GPAM, Q9HCL2); Glycerol-3-phosphate dehydrogenase [NAD(+)], cytoplasmic (GPD1, P21695); 1-acyl-sn-glycerol-3-phosphate acyltransferase alpha (AGPAT1, Q99943); Diacylglycerol O-acyltransferase 1 (DGAT1, O75907); Phosphatidate phosphatase LPIN1 (LPIN1, Q14693)

Metabolites:
Coenzyme A; DG(20:0/15:0/0:0); Dihydroxyacetone phosphate; Eicosadienoyl-CoA; Eicosanoyl-CoA; Glycerol 3-phosphate; Hydrogen Ion; LPA(20:0/0:0); NAD; NADH; PA(20:0/15:0); Pentadecanoyl-CoA; Phosphate; TG(20:0/15:0/20:2(11Z,14Z)); Water

References:
PMID 18238778, PMID 21873652, PMID 16214399, PMID 8944226, PMID 24549054, PMID 7772607, PMID 14702039, PMID 17974005

Pathway: De Novo Triacylglycerol Biosynthesis TG(20:0/15:0/20:2(11Z,14Z)) (SMP0033672, PW034574)